Core39765.1 SEED model (ModelSEED/ProjectNotebooks): Glycolysis and Gluconeogenesis
Organism: Hydrogenovibrio crunogenus
5 reactions and 5 genes.

reaction | equation | compartment | EC | gene rule | PMID
D-Glyceraldehyde-3-phosphate:NAD+ oxidoreductase(phosphorylating) | NAD + Phosphate + Glyceraldehyde3-phosphate <=> NADH + 1,3-Bisphospho-D-glycerate | cytosol | 1.2.1.12 | peg.2131 | -
ATP:3-phospho-D-glycerate 1-phosphotransferase | ATP + H+ + 3-Phosphoglycerate <=> ADP + 1,3-Bisphospho-D-glycerate | cytosol | 2.7.2.3 | peg.2130 | -
2-Phospho-D-glycerate 2,3-phosphomutase | 2-Phospho-D-glycerate <=> 3-Phosphoglycerate | cytosol | 5.4.2.1 | peg.1283 | -
2-Phospho-D-glycerate hydro-lyase | 2-Phospho-D-glycerate <=> H2O + Phosphoenolpyruvate | cytosol | 4.2.1.11 | peg.1111 | -
D-Fructose-1,6-bisphosphate 1-phosphohydrolase | H2O + D-fructose-1,6-bisphosphate => Phosphate + H+ + D-fructose-6-phosphate | cytosol | 3.1.3.11 | peg.1665 | -

Genes: peg.2131, peg.1283, peg.1111, peg.2130, peg.1665